Azoarcus sp. EbN1 SEED model (ModelSEED/ProjectNotebooks): Isoleucine degradation
Organism: Aromatoleum aromaticum EbN1
8 reactions and 31 genes.

- 2-Oxoglutarate + L-Isoleucine <-> L-Glutamate + 3MOP in the cytosol. L-Isoleucine:2-oxoglutarate aminotransferase (EC 2.6.1.42), encoded by peg.1458.
- TPP + H+ + 3MOP -> CO2 + 2-Methyl-1-hydroxybutyl-TPP in the cytosol. rxn07434 (EC 1.2.4.4), encoded by peg.1482 and peg.1483.
- Lipoamide + 2-Methyl-1-hydroxybutyl-TPP <-> TPP + S-(2-Methylbutanoyl)-dihydrolipoamide-E in the cytosol. rxn07435 (EC 1.2.4.4), encoded by peg.1482 and peg.1483.
- Dihydrolipoamide + 2-Methylbutyryl-CoA <-> CoA + S-(2-Methylbutanoyl)-dihydrolipoamide-E in the cytosol. (S)-2-methylbutanoyl-CoA:enzyme N6-(dihydrolipoyl)lysine (EC 2.3.1.168), encoded by peg.1484.
- 2-methyl-3-hydroxy-butyryl-CoA <-> H2O + Tiglyl-CoA in the cytosol. (2S,3S)-3-Hydroxy-2-methylbutanoyl-CoA hydro-liase (EC 4.2.1.17), encoded by (peg.1019 and peg.1020) or (peg.1601) or (peg.1765 and peg.1767) or (peg.1770) or (peg.2100) or (peg.3012) or (peg.3027) or (peg.3204 and peg.3205) or (peg.337) or (peg.3739) or (peg.4567).
- NAD + 2-methyl-3-hydroxy-butyryl-CoA <-> NADH + H+ + 2-Methylacetoacetyl-CoA in the cytosol. (2S,3S)-3-hydroxy-2-methylbutanoyl-CoA:NAD+ oxidoreductase (EC 1.1.1.35), encoded by (peg.1070) or (peg.1767) or (peg.1770) or (peg.3205) or (peg.4594).
- Acetyl-CoA + Propionyl-CoA <-> CoA + 2-Methylacetoacetyl-CoA in the cytosol. Propanoyl-CoA:acetyl-CoA C-acyltransferase (EC 2.3.1.16), encoded by (peg.1193) or (peg.1766) or (peg.1771) or (peg.2953) or (peg.4599).
- O2 + 2 2-Methylbutyryl-CoA -> 2 H2O + 2 Tiglyl-CoA in the cytosol. (S)-2-methylbutanoyl-CoA:oxygen 2,3-oxidoreductase (EC 1.3.99.2), encoded by (peg.1772) or (peg.2370) or (peg.3213) or (peg.3227) or (peg.4408) or (peg.902).

Genes: peg.1458, peg.1482, peg.1483, peg.1484, peg.1019, peg.1020, peg.1601, peg.1765, peg.1767, peg.1770, peg.2100, peg.3012, peg.3027, peg.3204, peg.3205, peg.337, peg.3739, peg.4567, peg.1070, peg.4594, peg.1193, peg.1766, peg.1771, peg.2953, peg.4599, peg.1772, peg.2370, peg.3213, peg.3227, peg.4408, peg.902